Glycerolipid metabolism - Klebsiella sp. M5al
KEGG pathway klm00561
Organism: Klebsiella sp. M5al (Prokaryotes > Bacteria > Enterobacteria > Klebsiella)
Genes are placed on KEGG's reference pathway by orthology. The organism may not use every step.
Only part of this genome's gene assignments is listed here.
Class: Metabolism > Lipid metabolism

Reactions
* sn-Glycerol 3-phosphate => 1-Acyl-sn-glycerol 3-phosphate. sn-Glycerol 3-phosphate + Acyl-CoA <=> 1-Acyl-sn-glycerol 3-phosphate + CoA (R00851, EC 2.3.1.15). Catalysed by glycerol-3-phosphate O-acyltransferase: BWI76_01865.
* 1-Acyl-sn-glycerol 3-phosphate => Phosphatidate. Phosphatidate + CoA <=> 1-Acyl-sn-glycerol 3-phosphate + Acyl-CoA (R02241, EC 2.3.1.51). Catalysed by 1-acyl-sn-glycerol-3-phosphate acyltransferase: BWI76_24320.
* Glycerol => sn-Glycerol 3-phosphate. ATP + Glycerol <=> ADP + sn-Glycerol 3-phosphate (R00847, EC 2.7.1.30). Catalysed by glycerol kinase: BWI76_07670, BWI76_27515.
* Acyl phosphate + sn-Glycerol 3-phosphate => 1-Acyl-sn-glycerol 3-phosphate. Acyl phosphate + sn-Glycerol 3-phosphate <=> 1-Acyl-sn-glycerol 3-phosphate + Orthophosphate (R12241, EC 2.3.1.275). Catalysed by acyl phosphate:glycerol-3-phosphate acyltransferase: BWI76_24490.
* 1,2-Diacyl-sn-glycerol => Phosphatidate. ATP + 1,2-Diacyl-sn-glycerol <=> ADP + Phosphatidate (R02240, EC 2.7.1.107). Catalysed by diacylglycerol kinase (ATP): BWI76_01870.
* Digalactosyl-diacylglycerol => 1,2-Diacyl-3-beta-D-galactosyl-sn-glycerol. Digalactosyl-diacylglycerol + H2O <=> 1,2-Diacyl-3-beta-D-galactosyl-sn-glycerol + D-Galactose (R04470, EC 3.2.1.22). Catalysed by alpha-galactosidase: BWI76_10320; alpha-galactosidase: BWI76_00605.
* Glycerol <=> Glycerone. Glycerol + NAD+ <=> Glycerone + NADH + H+ (R01034, EC 1.1.1.6). Catalysed by glycerol dehydrogenase: gldA (BWI76_00815), gldA (BWI76_24585).
* Glycerone => Glycerone phosphate. ATP + Glycerone <=> ADP + Glycerone phosphate (R01011, EC 2.7.1.29). Catalysed by glycerone kinase: BWI76_24610.
* Glycerone => Glycerone phosphate. Phosphoenolpyruvate + Glycerone <=> Pyruvate + Glycerone phosphate (R01012, EC 2.7.1.121). Catalysed by phosphoenolpyruvate---glycerone phosphotransferase subunit DhaK: BWI76_24595; phosphoenolpyruvate---glycerone phosphotransferase subunit DhaL: BWI76_24600; phosphoenolpyruvate---glycerone phosphotransferase subunit DhaM: BWI76_24605.
* D-Glycerate => 2-Phospho-D-glycerate. D-Glycerate + ATP <=> 2-Phospho-D-glycerate + ADP (R08572, EC 2.7.1.165). Catalysed by glycerate 2-kinase: BWI76_07025, BWI76_22820, BWI76_23730, BWI76_24820.
* Glycerol <=> D-Glyceraldehyde. Glycerol + NADP+ <=> D-Glyceraldehyde + NADPH + H+ (R01041, EC 1.1.1.2). Catalysed by alcohol dehydrogenase (NADP+): BWI76_03320.
* Acyl-[acyl-carrier protein] => Acyl phosphate. Acyl-[acyl-carrier protein] + Orthophosphate <=> Acyl phosphate + Acyl-carrier protein (R12240, EC 2.3.1.274). Catalysed by phosphate acyltransferase: BWI76_11075.
